iYL1228 strain model KP12772: Alternate Carbon Metabolism
Organism: Klebsiella pneumoniae strain KP12772
135 reactions and 118 genes.

1. S-Propane-1,2-diol facilitated transport (12PPDt)
   (S)-Propane-1,2-diol [extracellular space] <=> (S)-Propane-1,2-diol [cytosol]
   Genes: pduF

2. Propanediol dehydratase (PPDD), EC 4.2.1.28
   (S)-Propane-1,2-diol => H2O + Propanal  (cytosol)
   Genes: pduD and pduC and pduE

3. Alcohol dehydrogenase Propanal (ALCD3ir), EC 1.1.1.1, 1.1.1.2, 1.1.1.202
   H+ + NADH + Propanal => NAD+ + 1-Propanol  (cytosol)
   Genes: pduQ

4. Aldehyde dehydrogenase (propanal, NADP) (ALDD3y)
   H2O + NADP+ + Propanal => 2 H+ + NADPH + Propionate (n-C3:0)  (cytosol)
   Genes: aldB

5. Propionate kinase (PPAKr), EC 2.7.2.15
   ADP C10H12N5O10P2 + Propanoyl phosphate <=> ATP C10H12N5O13P3 + Propionate (n-C3:0)  (cytosol)
   Genes: pduW or otsB or tdcD

6. Methylmalonate-semialdehyde dehydrogenase (propanol) (MMSAD2), EC 1.2.1.87
   CoA + NAD+ + Propanal => H+ + NADH + Propanoyl-CoA  (cytosol)
   Genes: pduP

7. Phosphate acetyltransferase (PTA2), EC 2.3.1.222, 2.3.1.8
   Phosphate + Propanoyl-CoA => CoA + Propanoyl phosphate  (cytosol)
   Genes: pta

8. 2-dehydro-D-gluconate reductase (NADH) (2DGLCNRx)
   2-Dehydro-D-gluconate + H+ + NADH => D-Gluconate + NAD+  (cytosol)
   Genes: tkrA

9. Gluconokinase (GNK), EC 2.7.1.12
   ATP C10H12N5O13P3 + D-Gluconate => 6-Phospho-D-gluconate + ADP C10H12N5O10P2 + H+  (cytosol)
   Genes: gntK

10. 2-dehydro-D-gluconate reductase (NADPH) (2DGLCNRy), EC 1.1.1.215
   2-Dehydro-D-gluconate + H+ + NADPH => D-Gluconate + NADP+  (cytosol)
   Genes: tkrA

11. 3-hydroxycinnamate hydroxylase (3HCINNMH), EC 1.14.13.127
   3-hydroxycinnamic acid + H+ + NADH + O2 => 2,3-dihydroxicinnamic acid + H2O + NAD+  (cytosol)
   Genes: mhpA

12. 2,3-dihydroxycinnamate 1,2-dioxygenase (DHCINDO), EC 1.13.11.16
   2,3-dihydroxicinnamic acid + O2 => H+ + 2-hydroxy-6-ketononatrienedioate  (cytosol)
   Genes: mhpB

13. 2-hydroxy-6-ketononotrienedioate hydrolase (HKNTDH), EC 3.7.1.14
   H2O + 2-hydroxy-6-ketononatrienedioate => Fumarate + H+ + 2-Oxopent-4-enoate  (cytosol)
   Genes: mhpC

14. 2-oxopent-4-enoate hydratase (OP4ENH), EC 4.2.1.80
   H2O + 2-Oxopent-4-enoate => 4-Hydroxy-2-oxopentanoate  (cytosol)
   Genes: mhpD

15. 4-hydroxy-2-oxopentanoate aldolase (HOPNTAL), EC 4.1.2, 4.1.2.n4, 4.1.3.39
   4-Hydroxy-2-oxopentanoate => Acetaldehyde + Pyruvate  (cytosol)
   Genes: mhpE

16. Aldehyde dehydrogenase (acetaldehyde, NAD) (ALDD2x), EC 1.2.1.3, 1.2.1.5
   Acetaldehyde + H2O + NAD+ => Acetate + 2 H+ + NADH  (cytosol)
   Genes: KPN_01018

17. Aldehyde dehydrogenase (acetaldehyde, NADP) (ALDD2y), EC 1.2.1.-, 1.2.1.4, 1.2.1.5
   Acetaldehyde + H2O + NADP+ => Acetate + 2 H+ + NADPH  (cytosol)
   Genes: aldB

18. 2-dehydro-3-deoxy-6-phosphogalactonate aldolase (DDPGALA), EC 4.1.2.21, 4.1.2.55
   2-Dehydro-3-deoxy-D-galactonate 6-phosphate <=> Glyceraldehyde 3-phosphate + Pyruvate  (cytosol)
   Genes: dgoA

19. 3-(3-hydroxy-phenyl)propionate hydroxylase (3HPPPNH), EC 1.14.13.127
   3-(3-hydroxy-phenyl)propionate + H+ + NADH + O2 => 3-(2,3-Dihydroxyphenyl)propanoate + H2O + NAD+  (cytosol)
   Genes: mhpA

20. 2,3-dihydroxypheylpropionate 1,2-dioxygenase (HPPPNDO), EC 1.13.11.16
   3-(2,3-Dihydroxyphenyl)propanoate + O2 => H+ + 2-Hydroxy-6-oxonona-2,4-diene-1,9-dioate  (cytosol)
   Genes: mhpB

21. 2-hydroxy-6-ketonona-2,4-dienedioic acid hydrolase (HKNDDH), EC 3.7.1.14
   H2O + 2-Hydroxy-6-oxonona-2,4-diene-1,9-dioate => H+ + 2-Oxopent-4-enoate + Succinate  (cytosol)
   Genes: mhpC

22. Arabinose-5-phosphate isomerase (A5PISO), EC 5.3.1.13
   D-Ribulose 5-phosphate <=> D-Arabinose 5-phosphate  (cytosol)
   Genes: gutQ or yrbH

23. Alpha-amylase (AAMYL)
   1,4-alpha-D-glucan => Maltohexaose  (cytosol)
   Genes: amyA

24. Amylomaltase (maltohexaose) (AMALT4), EC 2.4.1.25
   Maltose C12H22O11 + Maltohexaose => D-Glucose + Maltoheptaose  (cytosol)
   Genes: malQ

25. D-glucose O-acetyltransferase (GLCATr), EC 2.3.1.79
   Acetyl-CoA + D-Glucose <=> 6-Acetyl-D-glucose + CoA  (cytosol)
   Genes: maa

26. Xylose isomerase (XYLI2), EC 5.3.1.5
   D-Glucose <=> D-Fructose  (cytosol)
   Genes: xylA

27. Hexokinase (D-fructose:ATP) (HEX7), EC 2.7.1.1, 2.7.1.4
   ATP C10H12N5O13P3 + D-Fructose => ADP C10H12N5O10P2 + D-Fructose 6-phosphate + H+  (cytosol)
   Genes: yajF or KPN_00516

28. Allulose 6-phosphate epimerase (ALLULPE), EC 5.1.3, 5.1.3.-
   Allulose 6-phosphate <=> D-Fructose 6-phosphate  (cytosol)
   Genes: KPN_01700

29. D-fructose 6-phosphate phosphatase (F6PP)
   D-Fructose 6-phosphate + H2O => D-Fructose + Phosphate  (cytosol)
   Genes: ybiV

30. Mannitol-1-phosphate 5-dehydrogenase (M1PD), EC 1.1.1.17
   D-Mannitol 1-phosphate + NAD+ <=> D-Fructose 6-phosphate + H+ + NADH  (cytosol)
   Genes: mtlD

31. Mannose-6-phosphate isomerase (MAN6PI), EC 5.3.1.8
   D-Mannose 6-phosphate <=> D-Fructose 6-phosphate  (cytosol)
   Genes: manA

32. Sorbitol-6-phosphate dehydrogenase (SBTPD), EC 1.1.1.140
   NAD+ + D-Sorbitol 6-phosphate <=> D-Fructose 6-phosphate + H+ + NADH  (cytosol)
   Genes: srlD

33. Maltodextrin glucosidase (maltoheptaose) (MLTG5), EC 3.2.1.20
   H2O + Maltoheptaose => D-Glucose + Maltohexaose  (cytosol)
   Genes: KPN_00852 or malZ

34. Maltodextrin glucosidase (maltohexaose) (MLTG4), EC 3.2.1.20
   H2O + Maltohexaose => D-Glucose + Maltopentaose  (cytosol)
   Genes: KPN_00852 or malZ

35. Amylomaltase (maltopentaose) (AMALT3), EC 2.4.1.25
   Maltose C12H22O11 + Maltopentaose => D-Glucose + Maltohexaose  (cytosol)
   Genes: malQ

36. Maltodextrin phosphorylase (maltohexaose) (MLTP2), EC 2.4.1.1
   Maltohexaose + Phosphate <=> D-Glucose 1-phosphate + Maltopentaose  (cytosol)
   Genes: malP

37. Maltodextrin phosphorylase (maltopentaose) (MLTP1), EC 2.4.1.1
   Maltopentaose + Phosphate <=> D-Glucose 1-phosphate + Maltotetraose  (cytosol)
   Genes: malP

38. Maltodextrin phosphorylase (maltoheptaose) (MLTP3), EC 2.4.1.1
   Maltoheptaose + Phosphate <=> D-Glucose 1-phosphate + Maltohexaose  (cytosol)
   Genes: malP

39. Phosphoglucomutase (PGMT), EC 5.4.2.2, 5.4.2.5, 5.4.2.8
   D-Glucose 1-phosphate <=> D-Glucose 6-phosphate  (cytosol)
   Genes: yqaB or pgm

40. Alpha,alpha-trehalose-phosphate synthase (UDP-forming) (TRE6PS), EC 2.4.1.15
   D-Glucose 6-phosphate + UDPglucose => H+ + Alpha,alpha'-Trehalose 6-phosphate + UDP C9H11N2O12P2  (cytosol)
   Genes: otsA

41. Trehalose-6-phosphate hydrolase (TRE6PH), EC 3.2.1.122, 3.2.1.93
   H2O + Alpha,alpha'-Trehalose 6-phosphate => D-Glucose 6-phosphate + D-Glucose  (cytosol)
   Genes: treC

42. Trehalose-phosphatase (TRE6PP), EC 3.1.3.12
   H2O + Alpha,alpha'-Trehalose 6-phosphate => Phosphate + Trehalose  (cytosol)
   Genes: otsB or tdcD

43. Alpha,alpha-trehalase (TREH), EC 3.2.1.28
   H2O + Trehalose => 2 D-Glucose  (cytosol)
   Genes: treF

44. UDPglucose--hexose-1-phosphate uridylyltransferase (UGLT), EC 2.7.7.12
   Alpha-D-Galactose 1-phosphate + UDPglucose <=> D-Glucose 1-phosphate + UDPgalactose  (cytosol)
   Genes: galT

45. UDPglucose 4-epimerase (UDPG4E), EC 5.1.3.2
   UDPglucose <=> UDPgalactose  (cytosol)
   Genes: galE

46. Amylomaltase (maltotetraose) (AMALT2), EC 2.4.1.25
   Maltose C12H22O11 + Maltotetraose => D-Glucose + Maltopentaose  (cytosol)
   Genes: malQ

47. Maltodextrin glucosidase (maltopentaose) (MLTG3), EC 3.2.1.20, 3.2.1.74
   H2O + Maltopentaose => D-Glucose + Maltotetraose  (cytosol)
   Genes: KPN_00852 or malZ

48. Maltodextrin glucosidase (maltotetraose) (MLTG2)
   H2O + Maltotetraose => D-Glucose + Maltotriose C18H32O16  (cytosol)
   Genes: KPN_00852 or malZ

49. Amylomaltase (maltotriose) (AMALT1), EC 2.4.1.25
   Maltose C12H22O11 + Maltotriose C18H32O16 => D-Glucose + Maltotetraose  (cytosol)
   Genes: malQ

50. Maltodextrin glucosidase (maltotriose) (MLTG1), EC 3.2.1.20
   H2O + Maltotriose C18H32O16 => D-Glucose + Maltose C12H22O11  (cytosol)
   Genes: KPN_00852 or malZ

51. Maltose O-acetyltransferase (MALTATr), EC 2.3.1.79
   Acetyl-CoA + Maltose C12H22O11 <=> Acetyl-maltose + CoA  (cytosol)
   Genes: maa

52. Alpha-amylase (periplasm) (AAMYLpp)
   1,4-alpha-D-glucan => Maltohexaose  (periplasm)
   Genes: malS

53. Arbutin 6-phosphate glucohydrolase (AB6PGH), EC 3.2.1.86
   Arbutin 6-phosphate + H2O => D-Glucose 6-phosphate + Hydroquinone  (cytosol)
   Genes: bglA

54. Adenosine hydrolase (ADNUC), EC 3.2.2.1, 3.2.2.7, 3.2.2.8
   Adenosine + H2O => Adenine + D-Ribose  (cytosol)
   Genes: rihC

55. Ribokinase (RBK), EC 2.7.1.15
   ATP C10H12N5O13P3 + D-Ribose => ADP C10H12N5O10P2 + H+ + Alpha-D-Ribose 5-phosphate  (cytosol)
   Genes: rbsK

56. Phosphopentomutase (PPM), EC 5.4.2, 5.4.2.2, 5.4.2.7
   Alpha-D-Ribose 1-phosphate <=> Alpha-D-Ribose 5-phosphate  (cytosol)
   Genes: deoB

57. Ribose 5-phosphate phosphatase (R5PP)
   H2O + Alpha-D-Ribose 5-phosphate => Phosphate + D-Ribose  (cytosol)
   Genes: ybiV

58. Aldehyde dehydrogenase (phenylacetaldehyde, NAD) (ALDD19xr), EC 1.2.1.39, 1.2.1.5
   H2O + NAD+ + Phenylacetaldehyde => 2 H+ + NADH + Phenylacetic acid  (cytosol)
   Genes: feaB

59. Phenylacetate-CoA ligase (PACCOAL), EC 6.2.1.30
   ATP C10H12N5O13P3 + CoA + Phenylacetic acid => AMP C10H12N5O7P + Phenylacetyl-CoA + Diphosphate  (cytosol)
   Genes: paaK

60. Altronate hydrolase (ALTRH), EC 4.2.1.7
   D-Altronate => 2-Dehydro-3-deoxy-D-gluconate + H2O  (cytosol)
   Genes: uxaA

61. 2-dehydro-3-deoxygluconokinase (DDGLK), EC 2.7.1.178, 2.7.1.45
   2-Dehydro-3-deoxy-D-gluconate + ATP C10H12N5O13P3 => 2-Dehydro-3-deoxy-D-gluconate 6-phosphate + ADP C10H12N5O10P2 + H+  (cytosol)
   Genes: kdgK

62. N-acetylmannosamine 6-phosphate epimerase (AMANAPEr), EC 5.1.3.9
   N-Acetyl-D-mannosamine 6-phosphate <=> N-Acetyl-D-glucosamine 6-phosphate  (cytosol)
   Genes: nanE

63. N-acetylglucosamine-6-phosphate deacetylase (AGDC), EC 3.5.1.25
   N-Acetyl-D-glucosamine 6-phosphate + H2O => Acetate + D-Glucosamine 6-phosphate  (cytosol)
   Genes: nagA

64. Glucosamine-6-phosphate deaminase (G6PDA), EC 3.5.99.6
   D-Glucosamine 6-phosphate + H2O => D-Fructose 6-phosphate + Ammonium  (cytosol)
   Genes: nagB

65. L-arabinose isomerase (ARAI), EC 5.3.1.4, 5.3.1.5
   L-Arabinose <=> L-Ribulose  (cytosol)
   Genes: araA

66. L-ribulokinase (L-ribulose) (RBK_L1), EC 2.7.1.16
   ATP C10H12N5O13P3 + L-Ribulose => ADP C10H12N5O10P2 + H+ + L-Ribulose 5-phosphate  (cytosol)
   Genes: araB

67. L-ribulose-phosphate 4-epimerase (RBP4E), EC 5.1.3.4
   L-Ribulose 5-phosphate <=> D-Xylulose 5-phosphate  (cytosol)
   Genes: sgaE or araD

68. L-ascorbate 6-phosphate lactonase (ASCBPL), EC 3.1.1, 3.1.1.-
   L-ascorbate-6-phosphate + H2O => 3-keto-L-gulonate-6-phosphate + H+  (cytosol)
   Genes: yjfR

69. 3-keto-L-gulonate 6-phosphate decarboxylase (KG6PDC), EC 4.1.1.85
   3-keto-L-gulonate-6-phosphate + H+ => CO2 + L-Xylulose 5-phosphate  (cytosol)
   Genes: sgaH

70. L-xylulose 5-phosphate 3-epimerase (X5PL3E), EC 5.-.-.-, 5.1.3.22
   L-Xylulose 5-phosphate => L-Ribulose 5-phosphate  (cytosol)
   Genes: sgaU

71. Acetyl-CoA:butyrate-CoA transferase (BUTCT), EC 2.8.3.8
   Acetyl-CoA + Butyrate (n-C4:0) => Acetate + Butanoyl-CoA  (cytosol)
   Genes: KPN_02054 and KPN_01538

72. Cytidine hydrolase (CYTDH), EC 3.2.2.3, 3.2.2.8
   Cytidine + H2O => Cytosine + D-Ribose  (cytosol)
   Genes: rihC or KPN_01912

73. 2,3-diaminopropionate amonnia lyase (DAPAL), EC 4.3.1.15
   2,3-diaminopropionate + H2O => 2 Ammonium + Pyruvate  (cytosol)
   Genes: KPN_00963

74. 2,5-diketo-D-gluconate reductase (DKGLCNR1)
   2,5-diketo-D-gluconate + H+ + NADPH => 2-Dehydro-L-gulonate + NADP+  (cytosol)
   Genes: dkgB or dkgA

75. 2-dehydro-L-gulonate reductase (NADH) (2DGULRx)
   2-Dehydro-L-gulonate + H+ + NADH => L-Idonate + NAD+  (cytosol)
   Genes: tkrA

76. 2-dehydro-L-gulonate reductase (NADPH) (2DGULRy)
   2-Dehydro-L-gulonate + H+ + NADPH => L-Idonate + NADP+  (cytosol)
   Genes: tkrA

77. 2,5-diketo-D-gluconate reductase (NADH) (DKGLCNR2x)
   2,5-diketo-D-gluconate + H+ + NADH => 5-Dehydro-D-gluconate + NAD+  (cytosol)
   Genes: tkrA

78. 2,5-diketo-D-gluconate reductase (NADPH) (DKGLCNR2y), EC 1.1.1, 1.1.1.215
   2,5-diketo-D-gluconate + H+ + NADPH => 5-Dehydro-D-gluconate + NADP+  (cytosol)
   Genes: tkrA

79. L-fucose isomerase (FCI), EC 5.3.1.3
   L-Fucose <=> L-fuculose  (cytosol)
   Genes: fucI

80. L-fuculokinase (FCLK), EC 2.7.1.51
   ATP C10H12N5O13P3 + L-fuculose => ADP C10H12N5O10P2 + L-Fuculose 1-phosphate + H+  (cytosol)
   Genes: fucK

81. L-fuculose 1-phosphate aldolase (FCLPA), EC 4.1.2.17
   L-Fuculose 1-phosphate <=> Dihydroxyacetone phosphate + L-Lactaldehyde  (cytosol)
   Genes: fucA or ygbL

82. Glycerol-3-phosphate dehydrogenase (NADP) (G3PD2), EC 1.1.1.94
   Glycerol 3-phosphate + NADP+ <=> Dihydroxyacetone phosphate + H+ + NADPH  (cytosol)
   Genes: gpsA

83. Rhamnulose-1-phosphate aldolase (RMPA), EC 4.1.2.19
   L-Rhamnulose 1-phosphate <=> Dihydroxyacetone phosphate + L-Lactaldehyde  (cytosol)
   Genes: rhaD

84. Lactaldehyde dehydrogenase (LCADi), EC 1.2.1.22
   H2O + L-Lactaldehyde + NAD+ => 2 H+ + L-Lactate + NADH  (cytosol)
   Genes: aldA

85. Fructose-1-phosphate kinase (FRUK), EC 2.7.1.56
   ATP C10H12N5O13P3 + D-Fructose 1-phosphate => ADP C10H12N5O10P2 + D-Fructose 1,6-bisphosphate + H+  (cytosol)
   Genes: fruK

86. Glycerol 2-phosphate phosphatase (periplasmic) (G2PPpp), EC 3.1.3.19
   Glycerol 2-phosphate + H2O => Glycerol + Phosphate  (periplasm)
   Genes: aphA

87. Galactarate dehydratase (GALCTD), EC 4.2.1.42
   D-Galactarate => 5-Dehydro-4-deoxy-D-glucarate + H2O  (cytosol)
   Genes: garD

88. 5-dehydro-4-deoxyglucarate aldolase (GLCRAL), EC 4.1.2.20
   5-Dehydro-4-deoxy-D-glucarate => 2-Hydroxy-3-oxopropanoate + Pyruvate  (cytosol)
   Genes: garL

89. Galactonate dehydratase (GALCTND), EC 4.2.1.140, 4.2.1.6
   D-Galactonate => 2-Dehydro-3-deoxy-D-galactonate + H2O  (cytosol)
   Genes: dgoD

90. 2-dehydro-3-deoxygalactonokinase (DDGALK), EC 2.7.1.178, 2.7.1.58
   2-Dehydro-3-deoxy-D-galactonate + ATP C10H12N5O13P3 => 2-Dehydro-3-deoxy-D-galactonate 6-phosphate + ADP C10H12N5O10P2 + H+  (cytosol)
   Genes: dgoK

91. Aldose-1-epimerase (GALM2pp), EC 5.1.3.3
   Beta D-Galactose => D-Galactose  (periplasm)
   Genes: galM

92. A-galactosidase (melibiose) (GALS3), EC 3.2.1.22
   H2O + Melibiose C12H22O11 => D-Galactose + D-Glucose  (cytosol)
   Genes: KPN_00852 or malZ or melA or KPN_04203 or melA or KPN_04203

93. Galactokinase (GALKr), EC 2.7.1.6
   ATP C10H12N5O13P3 + D-Galactose <=> ADP C10H12N5O10P2 + Alpha-D-Galactose 1-phosphate + H+  (cytosol)
   Genes: galK

94. Glucarate dehydratase (GLCRD), EC 4.2.1.40
   D-Glucarate => 5-Dehydro-4-deoxy-D-glucarate + H2O  (cytosol)
   Genes: gudD or gudX

95. Glucuronate isomerase (D-glucuronate) (GUI1), EC 5.3.1.12
   D-Glucuronate <=> D-Fructuronate  (cytosol)
   Genes: uxaC

96. Glucuronate isomerase (D-galacturonate) (GUI2), EC 5.3.1.12
   D-Galacturonate <=> D-Tagaturonate  (cytosol)
   Genes: uxaC

97. Hydroxypyruvate reductase (NADH) (HPYRRx), EC 1.1.1.26, 1.1.1.29, 1.1.1.81
   H+ + Hydroxypyruvate + NADH => (R)-Glycerate + NAD+  (cytosol)
   Genes: tkrA or ycdW

98. Hydroxypyruvate reductase (NADPH) (HPYRRy), EC 1.1.1, 1.1.1.79, 1.1.1.81
   H+ + Hydroxypyruvate + NADPH => (R)-Glycerate + NADP+  (cytosol)
   Genes: ycdW or tkrA

99. Acetyl-CoA:hexanoate-CoA transferase (HXCT), EC 2.8.3.8
   Acetyl-CoA + Hexanoate (n-C6:0) => Acetate + Hexanoyl-CoA (n-C6:0CoA)  (cytosol)
   Genes: KPN_02054 and KPN_01538

100. B-galactosidase (LACZpp), EC 3.2.1.108, 3.2.1.23
   H2O + Lactose C12H22O11 => D-Galactose + D-Glucose  (periplasm)
   Genes: bglX

101. Lyxose isomerase (LYXI), EC 5.3.1.-
   L-Lyxose => L-Xylulose  (cytosol)
   Genes: rhaA

102. L-xylulokinase (XYLK2), EC 2.7.1.53
   ATP C10H12N5O13P3 + L-Xylulose => ADP C10H12N5O10P2 + H+ + L-Xylulose 5-phosphate  (cytosol)
   Genes: araB

103. D-mannonate hydrolyase (MNNH), EC 4.2.1.8
   D-Mannonate => 2-Dehydro-3-deoxy-D-gluconate + H2O  (cytosol)
   Genes: KPN_02604

104. 2-Oxobutanoate formate lyase (OBTFL), EC 2.3.1, 2.3.1.54
   2-Oxobutanoate + CoA => Formate + Propanoyl-CoA  (cytosol)
   Genes: (pflB and pflA) or (yfiD and pflA and pflB)

105. Phosphofructokinase (PFK_2), EC 2.7.1.11, 2.7.1.144, 2.7.1.56
   ATP C10H12N5O13P3 + D-Tagatose 6-phosphate => ADP C10H12N5O10P2 + H+ + D-Tagatose 1,6-biphosphate  (cytosol)
   Genes: pfkA

106. Phosphoglycolate phosphatase (PGLYCP), EC 3.1.3.18
   2-Phosphoglycolate + H2O => Glycolate C2H3O3 + Phosphate  (cytosol)
   Genes: gph

107. Phosphomannomutase (PMANM), EC 5.4.2.8
   D-Mannose 1-phosphate <=> D-Mannose 6-phosphate  (cytosol)

108. Mannose 6-phosphate phosphatase (MN6PP)
   H2O + D-Mannose 6-phosphate => D-Mannose + Phosphate  (cytosol)
   Genes: ybiV

109. Phosphopentomutase 2 (deoxyribose) (PPM2), EC 5.4.2.7
   2-Deoxy-D-ribose 1-phosphate <=> 2-Deoxy-D-ribose 5-phosphate  (cytosol)
   Genes: deoB

110. Deoxyribose-phosphate aldolase (DRPA), EC 4.1.2.4
   2-Deoxy-D-ribose 5-phosphate => Acetaldehyde + Glyceraldehyde 3-phosphate  (cytosol)
   Genes: deoC

111. Ribose-1,5-bisphosphokinase (R15BPK), EC 2.7.4.23
   ATP C10H12N5O13P3 + D-Ribose 1,5-bisphosphate => ADP C10H12N5O10P2 + 5-Phospho-alpha-D-ribose 1-diphosphate  (cytosol)
   Genes: phnN

112. Ribose 5-phosphate phosphatase (R5PPpp)
   H2O + Alpha-D-Ribose 5-phosphate => Phosphate + D-Ribose  (periplasm)
   Genes: aphA

113. L-rhamnose isomerase (RMI), EC 5.3.1.14
   L-Rhamnose <=> L-Rhamnulose  (cytosol)
   Genes: rhaA

114. Rhamnulokinase (RMK), EC 2.7.1.5
   ATP C10H12N5O13P3 + L-Rhamnulose => ADP C10H12N5O10P2 + H+ + L-Rhamnulose 1-phosphate  (cytosol)
   Genes: rhaB

115. Taurine dioxygenase (TAUDO), EC 1.14.11.17
   2-Oxoglutarate + O2 + Taurine C2H7NO3S => Aminoacetaldehyde + CO2 + H+ + Sulfite + Succinate  (cytosol)
   Genes: tauD

116. Tetraacyldisaccharide 4'kinase (TDSK), EC 2.7.1.130
   ATP C10H12N5O13P3 + Lipid A Disaccharide => ADP C10H12N5O10P2 + H+ + 2,3,2'3'-Tetrakis(beta-hydroxymyristoyl)-D-glucosaminyl-1,6-beta-D-glucosamine 1,4'-bisphosphate  (cytosol)
   Genes: lpxK

117. Alpha,alpha-trehalase (periplasm) (TREHpp), EC 3.2.1.28
   H2O + Trehalose => 2 D-Glucose  (periplasm)
   Genes: treA

118. UDP-N-acetyl-D-galactosamine pyrophosphohydrolase (periplasm) (UACGALPpp), EC 3.6.1.45
   H2O + UDP-N-acetyl-D-galactosamine => N-Acetyl-D-galactosamine 1-phosphate + 2 H+ + UMP C9H11N2O9P  (periplasm)
   Genes: ushA

119. UDP-N-acetyl-D-glucosamine pyrophosphohydrolase (periplasm) (UACGAMPpp), EC 3.6.1.45
   H2O + UDP-N-acetyl-D-glucosamine => N-Acetyl-D-glucosamine 1-phosphate + 2 H+ + UMP C9H11N2O9P  (periplasm)
   Genes: ushA

120. UDPgalactose pyrophosphohydrolase (UDPGALPpp), EC 3.6.1.45
   H2O + UDPgalactose => Alpha-D-Galactose 1-phosphate + 2 H+ + UMP C9H11N2O9P  (periplasm)
   Genes: ushA

121. D-galactose 1-phosphatase (GAL1PPpp), EC 3.1.3.94
   Alpha-D-Galactose 1-phosphate + H2O => D-Galactose + Phosphate  (periplasm)
   Genes: agp

122. UDPglucose pyrophosphohydrolase (UDPGPpp), EC 3.6.1.45, 3.6.1.8, 3.6.1.9
   H2O + UDPglucose => D-Glucose 1-phosphate + 2 H+ + UMP C9H11N2O9P  (periplasm)
   Genes: ushA

123. UDP-D-glucuronate pyrophosphohydrolase (periplasm) (UGLCURPpp)
   H2O + UDP-D-glucuronate => D-Glucuronate 1-phosphate + 2 H+ + UMP C9H11N2O9P  (periplasm)
   Genes: ushA

124. Uridine hydrolase (URIH), EC 3.2.2.3
   H2O + Uridine => D-Ribose + Uracil  (cytosol)
   Genes: KPN_01912 or rihC

125. Xylose isomerase (XYLI1), EC 5.3.1.5
   D-Xylose <=> D-Xylulose  (cytosol)
   Genes: xylA

126. Xylulokinase (XYLK), EC 2.7.1.17
   ATP C10H12N5O13P3 + D-Xylulose => ADP C10H12N5O10P2 + H+ + D-Xylulose 5-phosphate  (cytosol)
   Genes: xylB or KPN_02542 or araB

127. Dihydroxyacetone kinase (DHAK), EC 2.7.1.29
   ATP C10H12N5O13P3 + Dihydroxyacetone => ADP C10H12N5O10P2 + Dihydroxyacetone phosphate + H+  (cytosol)
   Genes: dhaK

128. Dihydroxyacetone phosphotransferase (DHAPT), EC 2.7.1.121
   Dihydroxyacetone + Phosphoenolpyruvate => Dihydroxyacetone phosphate + Pyruvate  (cytosol)
   Genes: dhaL and dhaK and ptsI and dhaM and ptsH

129. Glycerol-3-phosphatase (G3PT), EC 3.1.3.2, 3.1.3.21
   Glycerol 3-phosphate + H2O => Glycerol + Phosphate  (cytosol)
   Genes: ybiV

130. Glycerol dehydrogenase (GLYCDx), EC 1.1.1.6
   Glycerol + NAD+ => Dihydroxyacetone + H+ + NADH  (cytosol)
   Genes: dhaD or gldA

131. Glycerol kinase (GLYK), EC 2.7.1.30
   ATP C10H12N5O13P3 + Glycerol => ADP C10H12N5O10P2 + Glycerol 3-phosphate + H+  (cytosol)
   Genes: glpK

132. Gamma-glutamyl-gamma aminobutyric acid dehydrogenase (GGGABADr), EC 1.2.1.-
   Gamma-glutamyl-gamma-butyraldehyde + H2O + NADP+ <=> Gamma-glutamyl-gamma aminobutyric acid + 2 H+ + NADPH  (cytosol)
   Genes: KPN_01018

133. Gamma-glutamyl-gamma-aminobutyric acid hydrolase (GGGABAH), EC 3.5.1.94
   Gamma-glutamyl-gamma aminobutyric acid + H2O => 4-Aminobutanoate + L-Glutamate  (cytosol)
   Genes: KPN_01020

134. Gamma glutamyl putrescine synthase (GGPTRCS), EC 6.3.1.11
   ATP C10H12N5O13P3 + L-Glutamate + Putrescine => ADP C10H12N5O10P2 + Gamma-glutamyl-putrescine + H+ + Phosphate  (cytosol)
   Genes: KPN_01021

135. Gamma glutamyl putrescine oxidase (GGPTRCO)
   Gamma-glutamyl-putrescine + H2O + O2 => Gamma-glutamyl-gamma-butyraldehyde + Hydrogen peroxide + Ammonium  (cytosol)
   Genes: KPN_01017